AGORA2 Escherichia coli 5412: Pentose phosphate pathway
Organism: Escherichia coli 5412
27 reactions and 36 genes.

- 5-Dehydro-D-gluconate + proton + Nicotinamide adenine dinucleotide phosphate - reduced <-> D-gluconate + Nicotinamide adenine dinucleotide phosphate in the cytosol. 5-dehydro-D-gluconate reductase (EC 1.1.1.69), no gene assigned. MetaNetX MNXR7181.
- ATP + D-gluconate -> 6-Phospho-D-gluconate + ADP + proton in the cytosol. gluconokinase (EC 2.7.1.12), encoded by (EC5412_RS05410 or WP_000108330.1) or (EC5412_RS05410 or WP_000108330.1). Rhea 19436; KEGG R01737; MetaNetX MNXR100390.
- 6-Phospho-D-gluconate -> 2-Dehydro-3-deoxy-D-gluconate 6-phosphate + Water in the cytosol. 6-phosphogluconate dehydratase (EC 4.2.1.12), encoded by 1005561.3.2386_2.peg. MetaNetX MNXR1874.
- 2-Dehydro-3-deoxy-D-gluconate 6-phosphate -> Glyceraldehyde 3-phosphate + Pyruvate in the cytosol. 2-dehydro-3-deoxy-phosphogluconate aldolase (EC 4.1.2.14), no gene assigned.
- 2-deoxy-D-ribose 5-phosphate(2-) <-> Acetaldehyde + Glyceraldehyde 3-phosphate in the cytosol. 2-Deoxy-D-ribose-5-phosphate acetaldehyde-lyase (EC 4.1.2.4), encoded by EC5412_RS24860. MetaNetX MNXR50871.
- Glyceraldehyde 3-phosphate + Sedoheptulose 7-phosphate <-> D-Erythrose 4-phosphate + D-Fructose 6-phosphate in the cytosol. Transaldolase (EC 2.2.1.2), encoded by 1005561.3.3180_41.peg or 1005561.3.70_41.peg. KEGG R01827; MetaNetX MNXR104715.
- Sedoheptulose 1,7-bisphosphate <-> Dihydroxyacetone phosphate + D-Erythrose 4-phosphate in the cytosol. Sedoheptulose 1,7-bisphosphate D-glyceraldehyde-3-phosphate-lyase (EC 4.1.2.13), encoded by (EC5412_RS30555 or EC5412_RS07780) or EC5412_RS11745 or WP_000440775.1. MetaNetX MNXR2186.
- D-Erythrose 4-phosphate + D-xylulose 5-phosphate(2-) <-> D-Fructose 6-phosphate + Glyceraldehyde 3-phosphate in the cytosol. Transketolase (EC 2.2.1.1), encoded by 1005561.3.3181_42.peg or 1005561.3.3693_42.peg. KEGG R01830; MetaNetX MNXR104869.
- proton + Thiamine diphosphate + D-xylulose 5-phosphate(2-) <-> alpha,beta-Dihydroxyethyl-ThDP + Glyceraldehyde 3-phosphate in the cytosol. D-xylulose-5-phosphate:thiamin diphosphate glycolaldehydetransferase, encoded by WP_000006821.1.
- alpha-D-Ribose 5-phosphate + D-xylulose 5-phosphate(2-) <-> Glyceraldehyde 3-phosphate + Sedoheptulose 7-phosphate in the cytosol. Transketolase (EC 2.2.1.1), encoded by 1005561.3.3181_42.peg or 1005561.3.3693_42.peg. MetaNetX MNXR104868.
- ATP + Sedoheptulose 7-phosphate -> ADP + proton + Sedoheptulose 1,7-bisphosphate in the cytosol. ATPSedoheptulose 7-phosphate 1-phosphotransferase (EC 2.7.1.11), encoded by EC5412_RS02765. MetaNetX MNXR4174.
- 6-Phospho-D-gluconate + Nicotinamide adenine dinucleotide phosphate -> Carbon dioxide + Nicotinamide adenine dinucleotide phosphate - reduced + D-ribulose 5-phosphate(2-) in the cytosol. Phosphogluconate Dehydrogenase (EC 1.1.1.351, 1.1.1.44), encoded by 1005561.3.2716_18.peg. Rhea 10119; KEGG R01528; MetaNetX MNXR100389.
- D-ribulose 5-phosphate(2-) <-> D-xylulose 5-phosphate(2-) in the cytosol. Ribulose 5-Phosphate 3-Epimerase (EC 5.1.3.1), encoded by WP_000816280.1 or EC5412_RS05680. KEGG R01529; MetaNetX MNXR104083.
- alpha-D-Ribose 5-phosphate <-> D-ribulose 5-phosphate(2-) in the cytosol. Ribose-5-Phosphate Isomerase (EC 5.3.1.6), no gene assigned. MetaNetX MNXR104084.
- ATP + 2-deoxy-D-ribose -> 2-deoxy-D-ribose 5-phosphate(2-) + ADP + proton in the cytosol. Deoxyribokinase (EC 2.7.1.15), encoded by WP_001384921.1 or WP_000621639.1 or EC5412_RS03520. Rhea 30874; KEGG R02750; MetaNetX MNXR97781.
- 2-Deoxy-D-ribose 1-phosphate <-> 2-deoxy-D-ribose 5-phosphate(2-) in the cytosol. 2-Deoxy-D-Ribose 1-Phosphate 1, 5-Phosphomutase Ec:5.4.2.7, encoded by (EC5412_RS24850 or WP_000816471.1) or EC5412_RS01440. MetaNetX MNXR4396.
- D-Glucose 6-phosphate + Nicotinamide adenine dinucleotide phosphate -> 6-phospho-D-glucono-1,5-lactone + proton + Nicotinamide adenine dinucleotide phosphate - reduced in the cytosol. glucose 6-phosphate dehydrogenase, encoded by EC5412_RS13670 or WP_000301737.1.
- 6-phospho-D-glucono-1,5-lactone + Water -> 6-Phospho-D-gluconate + proton in the cytosol. 6-Phosphogluconolactonase (EC 3.1.1.31), encoded by 1005561.3.869_32.peg. Rhea 12559; KEGG R02035; MetaNetX MNXR102539.
- D-glucose [periplasm] + Water [periplasm] + Ubiquinone-8 [cytosol] -> D-gluconate [periplasm] + proton [periplasm] + Ubiquinol-8 [cytosol]. Glucose dehydrogenase (ubiquinone-8 as acceptor), periplasmatic, no gene assigned.
- Sedoheptulose + ATP <-> Sedoheptulose 1-phosphate + ADP + proton in the cytosol. ATP:Sedoheptulose 1-Phosphotransferase (EC 2.7.1.3), encoded by EC5412_RS02470. KEGG R03819.
- 5-Dehydro-D-gluconate + proton + Nicotinamide adenine dinucleotide - reduced <-> L-Idonate + Nicotinamide adenine dinucleotide in the cytosol. L-idonate 5-dehydrogenase (EC 1.1.1.264), no gene assigned. MetaNetX MNXR21918.
- alpha-D-Ribose 1-phosphate <-> alpha-D-Ribose 5-phosphate in the cytosol. Phosphopentomutase (EC 5.4.2.-, 5.4.2.2, 5.4.2.7), encoded by (EC5412_RS24850 or WP_000816471.1) or (WP_000775783.1 or EC5412_RS16170) or EC5412_RS01440. MetaNetX MNXR103115.
- ATP + alpha-D-Ribose 5-phosphate <-> AMP + proton + 5-Phospho-alpha-D-ribose 1-diphosphate in the cytosol. Phosphoribosylpyrophosphate Synthetase (EC 2.7.6.1), encoded by WP_001298109.1 or EC5412_RS17190. MetaNetX MNXR103215.
- ATP + D-ribose -> ADP + proton + alpha-D-Ribose 5-phosphate in the cytosol. Ribokinase (EC 2.7.1.15), encoded by WP_000621639.1 or WP_001384921.1 or EC5412_RS03520. MetaNetX MNXR103431.
- ATP + D-ribulose -> ADP + proton + D-ribulose 5-phosphate(2-) in the cytosol. D-Ribulokinase (EC 2.7.1.47), encoded by (WP_000951872.1 or EC5412_RS24450) or (EC5412_RS11710 or WP_001195634.1).
- ATP + L-Ribulose -> ADP + proton + L-Ribulose 5-phosphate in the cytosol. L-ribulokinase (L-ribulose) (EC 2.7.1.16), encoded by WP_000951872.1 or EC5412_RS24450. MetaNetX MNXR5448.
- ATP + D-xylulose -> ADP + proton + D-xylulose 5-phosphate(2-) in the cytosol. Xylulokinase (EC 2.7.1.17), encoded by EC5412_RS04595. KEGG R01639; MetaNetX MNXR105255.